Pentose phosphate pathway in an organism or community that the file does not name
Subsystem of TBepi3256_SEED_model (celawson87/reverseEcology), a genome-scale metabolic model of an organism or community that the file does not name. It holds 5 reactions and 5 genes.
The model file names no subsystems; reactions are grouped by the subsystem or pathway that their identifiers have in BiGG, VMH, KEGG or MetaCyc, so a group may be only a fragment of its pathway.

reaction | equation | compartment | EC | gene rule | PMID
rxn01200_c0: Sedoheptulose-7-phosphate:D-glyceraldehyde-3-phosphate | Sedoheptulose7-phosphate + Glyceraldehyde3-phosphate ⇌ D-Xylulose5-phosphate + ribose-5-phosphate | cytosol_0 | 2.2.1.1 | TBepi3256_CDS_1442 | -
rxn00770_c0: ATP:D-ribose-5-phosphate pyrophosphotransferase | ATP + ribose-5-phosphate ⇌ AMP + PRPP | cytosol_0 | 2.7.6.1 | TBepi3256_CDS_1616 | -
rxn00777_c0: D-Ribose-5-phosphate ketol-isomerase | ribose-5-phosphate ⇌ D-Ribulose5-phosphate | cytosol_0 | 5.3.1.6 | TBepi3256_CDS_1253 | -
rxn01116_c0: D-Ribulose-5-phosphate 3-epimerase | D-Ribulose5-phosphate ⇌ D-Xylulose5-phosphate | cytosol_0 | 5.1.3.1 | TBepi3256_CDS_694 | -
rxn01333_c0: Sedoheptulose-7-phosphate:D-glyceraldehyde-3-phosphate | Sedoheptulose7-phosphate + Glyceraldehyde3-phosphate ⇌ D-Erythrose4-phosphate + D-fructose-6-phosphate | cytosol_0 | 2.2.1.2 | TBepi3256_CDS_1441 | -